Cell Wall/Membrane/Envelope Metabolism in an organism or community that the file does not name
Subsystem of SRR9220596.asm1 (Gibbons-Lab/2021_microbiome_course_data), a genome-scale metabolic model of an organism or community that the file does not name. It holds 3 reactions and 3 genes.
The model file names no subsystems; reactions are grouped by the subsystem or pathway that their identifiers have in BiGG, VMH, KEGG or MetaCyc, so a group may be only a fragment of its pathway.

- H2O + 1D-myo-Inositol 1-phosphate => Myo-Inositol + Phosphate in the cytosol. Myo-inositol 1-phosphatase, encoded by k141_236_55.
- N-Acetyl-D-glucosamine 1-phosphate + UTP + H+ => Diphosphate + UDP-N-acetyl-D-glucosamine in the cytosol. UDP-N-acetylglucosamine diphosphorylase, encoded by k141_6_26.
- Phosphoenolpyruvate + UDP-N-acetyl-D-glucosamine => Phosphate + UDP-N-acetyl-3-O-(1-carboxyvinyl)-D-glucosamine in the cytosol. UDP-N-acetylglucosamine 1-carboxyvinyltransferase, encoded by k141_168_104.

Genes: k141_236_55, k141_168_104, k141_6_26